Pathway: Glycolysis / Gluconeogenesis - Bacillus sp. WR11
KEGG pathway bawr00010
Organism: Bacillus sp. WR11 (Prokaryotes > Bacteria > Bacilli > Bacillus)
The steps and any description are KEGG's general ones. This genome's genes are matched to them by orthology.
Only part of this genome's gene assignments is listed here.
Class: Metabolism > Carbohydrate metabolism

Glycolysis is the process of converting glucose into pyruvate and generating small amounts of ATP (energy) and NADH (reducing power). It is a central pathway that produces important precursor metabolites: six-carbon compounds of glucose-6P and fructose-6P and three-carbon compounds of glycerone-P, glyceraldehyde-3P, glycerate-3P, phosphoenolpyruvate, and pyruvate. Acetyl-CoA, another important precursor metabolite, is produced by oxidative decarboxylation of pyruvate. When the enzyme genes of this pathway are examined in completely sequenced genomes, the reaction steps of three-carbon compounds from glycerone-P to pyruvate form a conserved core module, which is found in almost all organisms and which sometimes contains operon structures in bacterial genomes. Gluconeogenesis is a synthesis pathway of glucose from noncarbohydrate precursors. It is essentially a reversal of glycolysis with minor variations of alternative paths.

Reactions
  3-Phospho-D-glyceroyl phosphate <=> 3-Phospho-D-glycerate. ATP + 3-Phospho-D-glycerate <=> ADP + 3-Phospho-D-glyceroyl phosphate (R01512, EC 2.7.2.3). Catalysed by phosphoglycerate kinase: pgk (D9C22_18240).
  Phosphoenolpyruvate => Pyruvate. ATP + Pyruvate <=> ADP + Phosphoenolpyruvate (R00200, EC 2.7.1.40). Catalysed by pyruvate kinase: pyk (D9C22_15595).
  Oxaloacetate => Phosphoenolpyruvate. ATP + Oxaloacetate <=> ADP + Phosphoenolpyruvate + CO2 (R00341, EC 4.1.1.49). Catalysed by phosphoenolpyruvate carboxykinase (ATP): pckA (D9C22_16300).
  Pyruvate + Thiamin diphosphate => 2-(alpha-Hydroxyethyl)thiamine diphosphate. Pyruvate + Thiamin diphosphate <=> 2-(alpha-Hydroxyethyl)thiamine diphosphate + CO2 (R00014, EC 1.2.4.1). Catalysed by pyruvate dehydrogenase E1 component subunit alpha: D9C22_07835.
  2-(alpha-Hydroxyethyl)thiamine diphosphate + Enzyme N6-(lipoyl)lysine <=> [Dihydrolipoyllysine-residue acetyltransferase] S-acetyldihydrolipoyllysine + Thiamin diphosphate (R03270, EC 1.2.4.1). Catalysed by pyruvate dehydrogenase E1 component subunit alpha: D9C22_07835.
  Enzyme N6-(dihydrolipoyl)lysine <=> Enzyme N6-(lipoyl)lysine. Enzyme N6-(dihydrolipoyl)lysine + NAD+ <=> Enzyme N6-(lipoyl)lysine + NADH + H+ (R07618, EC 1.8.1.4). Catalysed by dihydrolipoyl dehydrogenase: lpdA (D9C22_04295), lpdA (D9C22_07850), lpdA (D9C22_12820).
  Ethanol <=> Acetaldehyde. Ethanol + NAD+ <=> Acetaldehyde + NADH + H+ (R00754, EC 1.1.1.1). Catalysed by S-(hydroxymethyl)glutathione dehydrogenase / alcohol dehydrogenase: D9C22_14425.

Modules complete in this genome
  Glycolysis, core module involving three-carbon compounds (M00002)
  Gluconeogenesis, oxaloacetate => fructose-6P (M00003)
  Glycolysis (Embden-Meyerhof pathway), glucose => pyruvate (M00001)
